Pyruvate metabolism in Achromobacter xylosoxidans
Subsystem of Achromobacter xylosoxidans JMCD_G1434 (cristalzucsd/Achromobacter_xylosoxidans), a genome-scale metabolic model of Achromobacter xylosoxidans. It holds 10 reactions and 14 genes.
The model file names no subsystems; reactions are grouped by the subsystem or pathway that their identifiers have in BiGG, VMH, KEGG or MetaCyc, so a group may be only a fragment of its pathway.

reaction | equation | compartment | EC | gene rule | PMID
Acetyl-CoA synthetase | Acetate + ATP + CoA → Acetyl-CoA + Diphosphate + AMP | cytoplasm | 6.2.1.1 | fig|222.468.peg.6808 or fig|222.468.peg.6845 or fig|222.468.peg.6957 or fig|222.468.peg.7 | -
Acetaldehyde dehydrogenase (acetylating) | NAD+ + CoA + Acetaldehyde ⇌ H+ + Acetyl-CoA + NADH | cytoplasm | 1.2.1.10 | fig|222.468.peg.4897 | -
Phosphotransacetylase | Acetyl-CoA + Phosphate ⇌ Acetyl phosphate + CoA | cytoplasm | 2.3.1.8 | fig|222.468.peg.6872 or fig|222.468.peg.3539 or fig|222.468.peg.3359 or fig|222.468.peg.6872 or fig|222.468.peg.3539 or fig|222.468.peg.3359 | -
Acetate kinase | Acetate + ATP ⇌ Acetyl phosphate + ADP | cytoplasm | 2.7.2.15, 2.7.2.1 | fig|222.468.peg.3344 or fig|222.468.peg.3344 | -
Pyruvate synthase | 2 Flavodoxin semi oxidized + Pyruvate + CoA ⇌ 2 Flavodoxin reduced + H+ + Acetyl-CoA + CO2 | cytoplasm | - | - | -
Alcohol dehydrogenase (ethanol) | NAD+ + Ethanol ⇌ H+ + NADH + Acetaldehyde | cytoplasm | 1.1.1.71, 1.1.1.1 | fig|222.468.peg.4897 or fig|222.468.peg.3249 or fig|222.468.peg.737 | -
Oxaloacetate decarboxylase | H+ + Oxaloacetate → Pyruvate + CO2 | cytoplasm | 4.1.1.3, 1.1.1.38, 1.1.1.40 | fig|222.468.peg.3076 | -
Pyruvate formate lyase | Pyruvate + CoA → Acetyl-CoA + Formate | cytoplasm | 2.3.1.54 | - | -
Formate-hydrogen lyase | H+ + Formate → Hydrogen + CO2 | cytoplasm | - | fig|222.468.peg.6661 | - Closed in the default model.
D-lactate dehydrogenase | NAD+ + D-Lactate ⇌ H+ + Pyruvate + NADH | cytoplasm | 1.1.1.28 | fig|222.468.peg.26 | -